A KEGG organism pathway
Organism: Aequorivita ciconiae (Prokaryotes > Bacteria > Bacteroidota > Aequorivita)
The steps and any description are KEGG's general ones. This genome's genes are matched to them by orthology.

[Reaction sequence 1]
1) Oxaloacetate + Acetyl-CoA => Citrate. Citrate + CoA <=> Acetyl-CoA + H2O + Oxaloacetate (R00351, EC 2.3.3.1). Catalysed by citrate synthase: EI546_07320.
2) Citrate => Isocitrate. Citrate <=> cis-Aconitate + H2O (R01325, EC 4.2.1.3). Catalysed by aconitate hydratase A / 2-methylisocitrate dehydratase: EI546_05030, EI546_08610. Then: Isocitrate <=> cis-Aconitate + H2O (R01900, EC 4.2.1.3). Catalysed by aconitate hydratase A / 2-methylisocitrate dehydratase: EI546_05030, EI546_08610. Alternatively: Citrate <=> Isocitrate (R01324, EC 4.2.1.3). Catalysed by aconitate hydratase A / 2-methylisocitrate dehydratase: EI546_05030, EI546_08610.
3) Isocitrate => 2-Oxoglutarate. Isocitrate + NADP+ <=> Oxalosuccinate + NADPH + H+ (R01899, EC 1.1.1.42). Catalysed by isocitrate dehydrogenase: EI546_03175. Then: Oxalosuccinate <=> 2-Oxoglutarate + CO2 (R00268, EC 1.1.1.42). Catalysed by isocitrate dehydrogenase: EI546_03175. Alternatively: Isocitrate + NADP+ <=> 2-Oxoglutarate + CO2 + NADPH + H+ (R00267, EC 1.1.1.42). Catalysed by isocitrate dehydrogenase: EI546_03175.

[Further reactions]
3-Methyl-2-oxobutanoic acid <=> L-Valine. L-Valine + 2-Oxoglutarate <=> 3-Methyl-2-oxobutanoic acid + L-Glutamate (R01214, EC 2.6.1.42). Catalysed by branched-chain amino acid aminotransferase: EI546_04180, EI546_09180.
(S)-3-Methyl-2-oxopentanoic acid <=> L-Isoleucine. L-Isoleucine + 2-Oxoglutarate <=> (S)-3-Methyl-2-oxopentanoic acid + L-Glutamate (R02199, EC 2.6.1.42). Catalysed by branched-chain amino acid aminotransferase: EI546_04180, EI546_09180.
N-Acetyl-L-glutamate 5-semialdehyde => N-Acetylornithine. N-Acetylornithine + 2-Oxoglutarate <=> N-Acetyl-L-glutamate 5-semialdehyde + L-Glutamate (R02283, EC 2.6.1.11). Catalysed by acetylornithine/N-succinyldiaminopimelate aminotransferase: EI546_02650.
L-Aspartate => 4-Phospho-L-aspartate. ATP + L-Aspartate <=> ADP + 4-Phospho-L-aspartate (R00480, EC 2.7.2.4). Catalysed by aspartate kinase: EI546_11125.
4-Phospho-L-aspartate => L-Aspartate 4-semialdehyde. L-Aspartate 4-semialdehyde + Orthophosphate + NADP+ <=> 4-Phospho-L-aspartate + NADPH + H+ (R02291, EC 1.2.1.11). Catalysed by aspartate-semialdehyde dehydrogenase: EI546_12270.
Links 2-Oxoglutarate + L-Phenylalanine and L-Glutamate + Phenylpyruvate. L-Phenylalanine + 2-Oxoglutarate <=> Phenylpyruvate + L-Glutamate (R00694, EC 2.6.1.1). Catalysed by aspartate aminotransferase: EI546_00425, EI546_14535.
Links 2-Oxoglutarate + L-Tyrosine and L-Glutamate + 3-(4-Hydroxyphenyl)pyruvate. L-Tyrosine + 2-Oxoglutarate <=> 3-(4-Hydroxyphenyl)pyruvate + L-Glutamate (R00734, EC 2.6.1.1). Catalysed by aspartate aminotransferase: EI546_00425, EI546_14535.
2-Oxoglutarate => Succinyl-CoA. 2-Oxoglutarate + CoA + NAD+ <=> Succinyl-CoA + CO2 + NADH + H+ (R08549, EC 1.2.1.105). Catalysed by 2-oxoglutarate dehydrogenase E1 component: EI546_12580; dihydrolipoyl dehydrogenase: lpdA (EI546_01460), lpdA (EI546_02080); 2-oxoglutarate dehydrogenase E2 component (dihydrolipoamide succinyltransferase): EI546_05255, odhB (EI546_12585), EI546_14220.
2-Oxoadipate => Glutaryl-CoA. 2-Oxoadipate + CoA + NAD+ <=> Glutaryl-CoA + CO2 + NADH + H+ (R01933, EC 1.2.1.-). Catalysed by dihydrolipoyl dehydrogenase: lpdA; 2-oxoglutarate dehydrogenase E2 component (dihydrolipoamide succinyltransferase): EI546_05255, odhB, EI546_14220.
Pyruvate => Acetyl-CoA. Pyruvate + CoA + NAD+ <=> Acetyl-CoA + CO2 + NADH + H+ (R00209, EC 1.2.1.104). Catalysed by pyruvate dehydrogenase E1 component subunit alpha: pdhA (EI546_08385); pyruvate dehydrogenase E1 component subunit beta: EI546_13515; dihydrolipoyl dehydrogenase: lpdA; pyruvate dehydrogenase E2 component (dihydrolipoyllysine-residue acetyltransferase): EI546_08380.
3-Methyl-2-oxobutanoic acid => 2-Methylpropanoyl-CoA. 3-Methyl-2-oxobutanoic acid + CoA + NAD+ <=> 2-Methylpropanoyl-CoA + CO2 + NADH + H+ (R01210, EC 1.2.1.25). Catalysed by dihydrolipoyl dehydrogenase: lpdA; 2-oxoisovalerate dehydrogenase E1 component: EI546_04010, EI546_14230.
2-Oxobutanoate <=> (S)-2-Aminobutanoate. (S)-2-Aminobutanoate + 2-Oxoglutarate <=> 2-Oxobutanoate + L-Glutamate (R10991, EC 2.6.1.42). Catalysed by branched-chain amino acid aminotransferase: EI546_04180, EI546_09180.
(S)-3-Methyl-2-oxopentanoic acid => (S)-2-Methylbutanoyl-CoA. (S)-3-Methyl-2-oxopentanoic acid + CoA + NAD+ <=> (S)-2-Methylbutanoyl-CoA + CO2 + NADH + H+ (R03171, EC 1.2.1.25). Catalysed by dihydrolipoyl dehydrogenase: lpdA; 2-oxoisovalerate dehydrogenase E1 component: EI546_04010, EI546_14230.
Oxaloacetate <=> L-Aspartate. L-Aspartate + 2-Oxoglutarate <=> Oxaloacetate + L-Glutamate (R00355, EC 2.6.1.1). Catalysed by aspartate aminotransferase: EI546_00425, EI546_14535.
4-Methyl-2-oxopentanoate <=> L-Leucine. L-Leucine + 2-Oxoglutarate <=> 4-Methyl-2-oxopentanoate + L-Glutamate (R01090, EC 2.6.1.42). Catalysed by branched-chain amino acid aminotransferase: EI546_04180, EI546_09180.
4-Methyl-2-oxopentanoate => 3-Methylbutanoyl-CoA. 4-Methyl-2-oxopentanoate + CoA + NAD+ <=> 3-Methylbutanoyl-CoA + CO2 + NADH + H+ (R01651, EC 1.2.1.25). Catalysed by dihydrolipoyl dehydrogenase: lpdA; 2-oxoisovalerate dehydrogenase E1 component: EI546_04010, EI546_14230.
Links 2-Oxo-5-methylthiopentanoic acid and Homomethionine. 2-Oxo-5-methylthiopentanoic acid + L-Amino acid <=> Homomethionine + 2-Oxo acid (R08622, EC 2.6.1.-). Catalysed by branched-chain amino acid aminotransferase: EI546_04180, EI546_09180.
Links 2-Oxo-6-methylthiohexanoic acid and Dihomomethionine. 2-Oxo-6-methylthiohexanoic acid + L-Amino acid <=> Dihomomethionine + 2-Oxo acid (R08626, EC 2.6.1.-). Catalysed by branched-chain amino acid aminotransferase: EI546_04180, EI546_09180.

This pathway is 2-Oxocarboxylic acid metabolism - Aequorivita ciconiae.
KEGG pathway aev01210
Class: Pathway map

[Modules complete in this genome]
Citrate cycle, first carbon oxidation, oxaloacetate => 2-oxoglutarate (M00010)
Citrate cycle, second carbon oxidation, 2-oxoglutarate => oxaloacetate (M00011)
Pyruvate oxidation, pyruvate => acetyl-CoA (M00307)
